Path2Models BMID000000142337: Glyoxylate and dicarboxylate metabolism
Organism: Pectobacterium carotovorum subsp. carotovorum PCC21
21 reactions and 29 genes.
The model assigns no subsystems; reactions are grouped by the KEGG pathway of their KEGG reaction, so a group may be only a fragment of its pathway. Arrows are two-way because the pipeline did not curate directions.

reaction | equation | compartment | EC | gene rule | PMID
MNXR30609_i: isocitrate hydro-lyase (cis-aconitate-forming) | H2O + cis-aconitate(3-) ⇌ isocitrate(3-) | intracellular | 4.2.1.3 | PCC21_024780 or PCC21_035470 | -
MNXR31733_i: isocitrate glyoxylate-lyase (succinate-forming) | isocitrate(3-) ⇌ succinate(2-) + glyoxylate | intracellular | 4.1.3.1 | PCC21_037680 | -
MNXR3388_i: acetyl-CoA:glyoxylate C-acetyltransferase (thioester-hydrolysing, carboxymethyl-forming) | H2O + acetyl-CoA(4-) + glyoxylate ⇌ H(+) + CoA + (S)-malate | intracellular | 2.3.3.9, 4.1.3.2 | PCC21_037690 | -
MNXR3464_i: (S)-malate:NAD+ oxidoreductase | H(+) + NADH(2-) + oxaloacetate ⇌ NAD(+) + (S)-malate | intracellular | 1.1.1.299, 1.1.1.37, 1.1.1.38 | PCC21_005780 | -
MNXR2200_i: Formate:NAD+ oxidoreductase | formate + NAD(+) ⇌ NADH(2-) + CO(2) | intracellular | 1.2.1.2 | PCC21_013160 or PCC21_013170 or PCC21_013180 or PCC21_014090 | -
MNXR2758_i: glycine synthase | glycine + (6S)-5,6,7,8-tetrahydrofolate + NAD(+) ⇌ NADH(2-) + CO(2) + NH4(+) + (6R)-5,10-methylenetetrahydrofolate | intracellular | 1.4.4.2, 1.8.1.4, 2.1.2.10 | PCC21_006540 or PCC21_006530 | -
MNXR2619_i: 5,10-Methylenetetrahydrofolate:glycine hydroxymethyltransferase | (6R)-5,10-methylenetetrahydrofolate + H2O + glycine ⇌ L-serine + (6S)-5,6,7,8-tetrahydrofolate | intracellular | 2.1.2.1 | PCC21_030820 or PCC21_038260 or PCC21_006530 | -
MNXR5465_i: L-Serine:glyoxylate aminotransferase | L-serine + glyoxylate ⇌ glycine + 3-hydroxypyruvate | intracellular | 2.6.1.45 | PCC21_030820 or PCC21_038260 | -
MNXR3014_i: hydroxypyruvate aldose-ketose-isomerase | 3-hydroxypyruvate ⇌ 2-hydroxy-3-oxopropanoate | intracellular | 5.3.1.22 | PCC21_040950 | -
MNXR5147_i: (R)-Glycerate:NAD+ oxidoreductase | H(+) + NADH(2-) + 2-hydroxy-3-oxopropanoate ⇌ D-glycerate + NAD(+) | intracellular | 1.1.1.-, 1.1.1.60 | PCC21_033970 | -
MNXR2756_i: ATP:(R)-glycerate 3-phosphotransferase | H(+) + 3-phospho-D-glycerate + ADP ⇌ D-glycerate + ATP | intracellular | 2.7.1.31 | PCC21_033960 | -
MNXR6034_i: (R)-Glycerate:NADP+ oxidoreductase | H(+) + 2-hydroxy-3-oxopropanoate + NADPH ⇌ D-glycerate + NADP(+) | intracellular | 1.1.1.60 | PCC21_033970 | -
MNXR2565_i: glycolaldehyde:NAD+ oxidoreductase | H2O + glycolaldehyde + NAD(+) ⇌ 2 H(+) + NADH(2-) + glycolate | intracellular | 1.2.1.21 | PCC21_001110 | -
MNXR4193_i: 2-Phosphoglycolate phosphohydrolase | H2O + 2-phosphonatoglycolate(3-) ⇌ glycolate + phosphate | intracellular | 3.1.3.18 | PCC21_038710 | -
MNXR14888_i: 1,2-Ethanediol:NAD+ oxidoreductase | H(+) + NADH(2-) + glycolaldehyde ⇌ ethylene glycol + NAD(+) | intracellular | 1.1.1.77 | PCC21_006520 | -
MNXR2317_i: 10-Formyltetrahydrofolate amidohydrolase | H2O + 10-formyltetrahydrofolate(2-) ⇌ H(+) + formate + (6S)-5,6,7,8-tetrahydrofolate | intracellular | 3.5.1.10 | PCC21_020370 | -
MNXR32767_i: L-Glutamate:ammonia ligase (ADP-forming) | H(+) + L-glutamine zwitterion + ADP + phosphate ⇌ NH4(+) + ATP + L-glutamate | intracellular | 6.3.1.2 | PCC21_000160 | -
MNXR1487_i: 4-hydroxy-2-oxoglutarate glyoxylate-lyase (pyruvate-forming) | pyruvate + glyoxylate ⇌ 4-hydroxy-2-oxoglutarate(2-) | intracellular | 4.1.1.3, 4.1.2.14, 4.1.3.16 | PCC21_018400 | -
MNXR443_i: citrate hydro-lyase (cis-aconitate-forming) | H2O + cis-aconitate(3-) ⇌ citrate | intracellular | 4.2.1.3, 4.2.1.4 | PCC21_024780 or PCC21_035470 | -
MNXR1298_i: acetyl-CoA:oxaloacetate C-acetyltransferase (thioester-hydrolysing) | H2O + acetyl-CoA(4-) + oxaloacetate ⇌ H(+) + CoA + citrate | intracellular | 2.3.3.1, 2.3.3.3, 4.1.3.7 | PCC21_012640 or PCC21_039040 or PCC21_017610 or PCC21_017620 or PCC21_017630 or PCC21_039000 | -
MNXR13127_i: D-Ribulose 1,5-bisphosphate oxygenase | 2 H(+) + 3-phospho-D-glycerate + 2-phosphonatoglycolate(3-) ⇌ D-ribulose 1,5-bisphosphate(4-) + dioxygen | intracellular | 4.1.1.-, 4.1.1.39 | PCC21_001700 | -

Genes: PCC21_024780, PCC21_035470, PCC21_012640, PCC21_039040, PCC21_017610, PCC21_017620, PCC21_017630, PCC21_039000, PCC21_005780, PCC21_000160, PCC21_033960, PCC21_030820, PCC21_038260, PCC21_006530, PCC21_037690, PCC21_040950, PCC21_018400, PCC21_037680, PCC21_020370, PCC21_013160, PCC21_013170, PCC21_013180, PCC21_014090, PCC21_001110, PCC21_006520, PCC21_033970, PCC21_038710, PCC21_006540, PCC21_001700